# Nucleotide metabolism - Xanthomonas citri subsp. citri UI6
KEGG pathway xcj01232
Organism: Xanthomonas citri subsp. citri UI6 (Prokaryotes > Bacteria > other Gammaproteobacteria > Xanthomonas)
The steps and any description are KEGG's general ones. This genome's genes are matched to them by orthology.
Class: Pathway map

## Deoxyribonucleotide biosynthesis, ADP/GDP/CDP/UDP => dATP/dGTP/dCTP/dUTP (module M00053, complete in this genome)
1) ADP => dADP. dADP + Thioredoxin disulfide + H2O <=> Thioredoxin + ADP (R02017, EC 1.17.4.1). Catalysed by ribonucleoside-diphosphate reductase alpha chain: J158_04206; ribonucleoside-diphosphate reductase beta chain: J158_04205.
2) dADP <=> dATP. ATP + dADP <=> ADP + dATP (R01137, EC 2.7.4.6). Catalysed by nucleoside-diphosphate kinase: J158_02163.
3) New starting compound: GDP => dGDP. dGDP + Thioredoxin disulfide + H2O <=> GDP + Thioredoxin (R02019, EC 1.17.4.1). Catalysed by ribonucleoside-diphosphate reductase alpha chain: J158_04206; ribonucleoside-diphosphate reductase beta chain: J158_04205.
4) dGDP <=> dGTP. ATP + dGDP <=> ADP + dGTP (R01857, EC 2.7.4.6). Catalysed by nucleoside-diphosphate kinase: J158_02163.
5) New starting compound: CDP => dCDP. dCDP + Thioredoxin disulfide + H2O <=> Thioredoxin + CDP (R02024, EC 1.17.4.1). Catalysed by ribonucleoside-diphosphate reductase alpha chain: J158_04206; ribonucleoside-diphosphate reductase beta chain: J158_04205.
6) dCDP <=> dCTP. ATP + dCDP <=> ADP + dCTP (R02326, EC 2.7.4.6). Catalysed by nucleoside-diphosphate kinase: J158_02163.
7) New starting compound: UDP <=> dUDP. dUDP + Thioredoxin disulfide + H2O <=> Thioredoxin + UDP (R02018, EC 1.17.4.1). Catalysed by ribonucleoside-diphosphate reductase alpha chain: J158_04206; ribonucleoside-diphosphate reductase beta chain: J158_04205.
8) dUDP <=> dUTP. ATP + dUDP <=> ADP + dUTP (R02331, EC 2.7.4.6). Catalysed by nucleoside-diphosphate kinase: J158_02163.

## Pyrimidine deoxyribonucleotide biosynthesis, UDP => dTTP (module M00938, complete in this genome)
1) UDP <=> dUDP. Reaction R02018 (J158_04206, J158_04205), as in step 7 of module M00053.
2) dUDP <=> dUTP. Reaction R02331 (J158_02163), as in step 8 of module M00053.
3) dUTP => dUMP. dUTP + H2O <=> dUMP + Diphosphate (R02100, EC 3.6.1.23). Catalysed by dUTP diphosphatase: J158_04068.
4) dUMP => dTMP. dUMP + 5,10-Methylenetetrahydrofolate <=> Dihydrofolate + dTMP (R02101, EC 2.1.1.45). Catalysed by thymidylate synthase: J158_00966.
5) dTMP => dTDP. ATP + dTMP <=> ADP + dTDP (R02094, EC 2.7.4.9). Catalysed by dTMP kinase: J158_04146.
6) dTDP <=> dTTP. ATP + dTDP <=> ADP + dTTP (R02093, EC 2.7.4.6). Catalysed by nucleoside-diphosphate kinase: J158_02163.

## Guanine ribonucleotide biosynthesis, IMP => GDP,GTP (module M00050, complete in this genome)
1) IMP => Xanthosine 5'-phosphate. IMP + NAD+ + H2O <=> Xanthosine 5'-phosphate + NADH + H+ (R01130, EC 1.1.1.205). Catalysed by IMP dehydrogenase: J158_02450.
2) Xanthosine 5'-phosphate => GMP. ATP + Xanthosine 5'-phosphate + Ammonia <=> AMP + Diphosphate + GMP (R01230, EC 6.3.5.2). Catalysed by GMP synthase (glutamine-hydrolysing): J158_02449, J158_04350. Alternatively: ATP + Xanthosine 5'-phosphate + L-Glutamine + H2O <=> AMP + Diphosphate + GMP + L-Glutamate (R01231, EC 6.3.5.2). Catalysed by GMP synthase (glutamine-hydrolysing): J158_02449, J158_04350.
3) GMP <=> GDP. ATP + GMP <=> ADP + GDP (R00332, EC 2.7.4.8). Catalysed by guanylate kinase: J158_03558.
4) GDP <=> GTP. ATP + GDP <=> ADP + GTP (R00330, EC 2.7.4.6). Catalysed by nucleoside-diphosphate kinase: J158_02163.

## Pyrimidine ribonucleotide biosynthesis, UMP => UDP/UTP,CDP/CTP (module M00052, complete in this genome)
1) UMP <=> UDP. ATP + UMP <=> ADP + UDP (R00158, EC 2.7.4.22). Catalysed by uridylate kinase: J158_01561.
2) UDP <=> UTP. ATP + UDP <=> ADP + UTP (R00156, EC 2.7.4.6). Catalysed by nucleoside-diphosphate kinase: J158_02163.
3) UTP => CTP. ATP + UTP + Ammonia <=> ADP + Orthophosphate + CTP (R00571, EC 6.3.4.2). Catalysed by CTP synthase: J158_01858. Alternatively: ATP + UTP + L-Glutamine + H2O <=> ADP + Orthophosphate + CTP + L-Glutamate (R00573, EC 6.3.4.2). Catalysed by CTP synthase: J158_01858.
4) CTP <=> CDP. ATP + CDP <=> ADP + CTP (R00570, EC 2.7.4.6). Catalysed by nucleoside-diphosphate kinase: J158_02163.

## Adenine ribonucleotide degradation, AMP => Urate (module M00958, complete in this genome)
1) AMP => IMP. Reaction R00181. No gene is listed for this step.
2) IMP => Inosine. IMP + H2O <=> Inosine + Orthophosphate (R01126, EC 3.1.3.5). Catalysed by 5'-nucleotidase: J158_01744; 5'/3'-nucleotidase: J158_01867.
3) From the substrate of step 1: AMP => Adenosine. AMP + H2O <=> Adenosine + Orthophosphate (R00183, EC 3.1.3.5). Catalysed by 5'-nucleotidase: J158_01744; 5'/3'-nucleotidase: J158_01867.
4) Adenosine => Inosine. Adenosine + H2O <=> Inosine + Ammonia (R01560, EC 3.5.4.4). Catalysed by adenosine deaminase: J158_00424; purine-nucleoside/S-methyl-5'-thioadenosine phosphorylase / adenosine deaminase: J158_03380.
5) Inosine <=> Hypoxanthine. Inosine + Orthophosphate <=> Hypoxanthine + alpha-D-Ribose 1-phosphate (R01863, EC 2.4.2.1). Catalysed by purine-nucleoside/S-methyl-5'-thioadenosine phosphorylase / adenosine deaminase: J158_03380.
6) Hypoxanthine => Xanthine. Hypoxanthine + NAD+ + H2O <=> Xanthine + NADH + H+ (R01768, EC 1.17.1.4). Catalysed by xanthine dehydrogenase YagR molybdenum-binding subunit: J158_01321, J158_03064; xanthine dehydrogenase YagS FAD-binding subunit: J158_01322, J158_03065; xanthine dehydrogenase YagT iron-sulfur-binding subunit: J158_01323, J158_03066.
7) Xanthine => Urate. Xanthine + NAD+ + H2O <=> Urate + NADH + H+ (R02103, EC 1.17.1.4). Catalysed by xanthine dehydrogenase YagR molybdenum-binding subunit: J158_01321, J158_03064; xanthine dehydrogenase YagS FAD-binding subunit: J158_01322, J158_03065; xanthine dehydrogenase YagT iron-sulfur-binding subunit: J158_01323, J158_03066.

## Adenine ribonucleotide biosynthesis, IMP => ADP,ATP (module M00049, complete in this genome)
1) IMP => N6-(1,2-Dicarboxyethyl)-AMP. GTP + IMP + L-Aspartate <=> GDP + Orthophosphate + N6-(1,2-Dicarboxyethyl)-AMP (R01135, EC 6.3.4.4). Catalysed by adenylosuccinate synthase: J158_01290.
2) N6-(1,2-Dicarboxyethyl)-AMP => AMP. N6-(1,2-Dicarboxyethyl)-AMP <=> Fumarate + AMP (R01083, EC 4.3.2.2). Catalysed by adenylosuccinate lyase: J158_01687.
3) AMP <=> ADP. ATP + AMP <=> 2 ADP (R00127, EC 2.7.4.3). Catalysed by adenylate kinase: J158_03599.
4) ADP <=> ATP. ATP + NDP <=> ADP + Nucleoside triphosphate (R00331, EC 2.7.4.6). Catalysed by nucleoside-diphosphate kinase: J158_02163.

## Guanine ribonucleotide degradation, GMP => Urate (module M00959, partly present)
1) GMP => Guanosine. GMP + H2O <=> Guanosine + Orthophosphate (R01227, EC 3.1.3.5). Catalysed by 5'-nucleotidase: J158_01744; 5'/3'-nucleotidase: J158_01867.
2) Guanosine <=> Guanine. Guanosine + Orthophosphate <=> Guanine + alpha-D-Ribose 1-phosphate (R02147, EC 2.4.2.1). Catalysed by purine-nucleoside/S-methyl-5'-thioadenosine phosphorylase / adenosine deaminase: J158_03380.
3) Guanine => Xanthine. Reaction R01676. No gene is listed for this step.
4) Xanthine => Urate. Reaction R02103 (J158_01321, J158_03064, J158_01322, J158_03065, J158_01323, J158_03066), as in step 7 of module M00958.

## Further reactions
* AMP => Adenine. AMP + H2O <=> Adenine + D-Ribose 5-phosphate (R00182, EC 3.2.2.4). Catalysed by pyrimidine/purine-5'-nucleotide nucleosidase: J158_02839.
* Adenine <=> AMP. AMP + Diphosphate <=> Adenine + 5-Phospho-alpha-D-ribose 1-diphosphate (R00190, EC 2.4.2.7). Catalysed by adenine phosphoribosyltransferase: J158_02553.
* Hypoxanthine => IMP. IMP + Diphosphate <=> Hypoxanthine + 5-Phospho-alpha-D-ribose 1-diphosphate (R01132, EC 2.4.2.8). Catalysed by hypoxanthine phosphoribosyltransferase: J158_01475.
* dGMP => Deoxyguanosine. dGMP + H2O <=> Deoxyguanosine + Orthophosphate (R01968, EC 3.1.3.5). Catalysed by 5'-nucleotidase: J158_01744; 5'/3'-nucleotidase: J158_01867.
* Guanine => GMP. GMP + Diphosphate <=> Guanine + 5-Phospho-alpha-D-ribose 1-diphosphate (R01229, EC 2.4.2.8). Catalysed by hypoxanthine phosphoribosyltransferase: J158_01475.
* dGMP <=> dGDP. ATP + dGMP <=> ADP + dGDP (R02090, EC 2.7.4.8). Catalysed by guanylate kinase: J158_03558.
* CMP => Cytosine. CMP + H2O <=> Cytosine + D-Ribose 5-phosphate (R00510, EC 3.2.2.10). Catalysed by pyrimidine/purine-5'-nucleotide nucleosidase: J158_02839.
* Cytosine => Uracil. Cytosine + H2O <=> Uracil + Ammonia (R00974, EC 3.5.4.1). Catalysed by cytosine/creatinine deaminase: J158_00757.
* Uracil => UMP. UMP + Diphosphate <=> Uracil + 5-Phospho-alpha-D-ribose 1-diphosphate (R00966, EC 2.4.2.9). Catalysed by uracil phosphoribosyltransferase: J158_02686.
* UMP => Uridine. UMP + H2O <=> Uridine + Orthophosphate (R00963, EC 3.1.3.5). Catalysed by 5'-nucleotidase: J158_01744; 5'/3'-nucleotidase: J158_01867.
* UMP => Uracil. UMP + H2O <=> Uracil + D-Ribose 5-phosphate (R12955, EC 3.2.2.10). Catalysed by pyrimidine/purine-5'-nucleotide nucleosidase: J158_02839.
* CMP => Cytidine. CMP + H2O <=> Cytidine + Orthophosphate (R00511, EC 3.1.3.5). Catalysed by 5'-nucleotidase: J158_01744; 5'/3'-nucleotidase: J158_01867.
* CMP <=> CDP. ATP + CMP <=> ADP + CDP (R00512, EC 2.7.4.25). Catalysed by CMP/dCMP kinase: J158_02461.
* dUMP => dUDP. ATP + dUMP <=> ADP + dUDP (R02098, EC 2.7.4.9). Catalysed by dTMP kinase: J158_04146.
* dUMP => Deoxyuridine. dUMP + H2O <=> Deoxyuridine + Orthophosphate (R02102, EC 3.1.3.5). Catalysed by 5'-nucleotidase: J158_01744; 5'/3'-nucleotidase: J158_01867.
* Deoxyuridine => dUMP. ATP + Deoxyuridine <=> ADP + dUMP (R02099, EC 2.7.1.21). Catalysed by thymidine kinase: J158_04414.
* dCMP => Deoxycytidine. dCMP + H2O <=> Deoxycytidine + Orthophosphate (R01664, EC 3.1.3.5). Catalysed by 5'-nucleotidase: J158_01744; 5'/3'-nucleotidase: J158_01867.
* dCMP <=> dCDP. ATP + dCMP <=> ADP + dCDP (R01665, EC 2.7.4.25). Catalysed by CMP/dCMP kinase: J158_02461.
* dCTP => dUTP. dCTP + H2O <=> dUTP + Ammonia (R02325, EC 3.5.4.13). Catalysed by dCTP deaminase: J158_02909.
* dTMP => Thymidine. dTMP + H2O <=> Thymidine + Orthophosphate (R01569, EC 3.1.3.5). Catalysed by 5'-nucleotidase: J158_01744; 5'/3'-nucleotidase: J158_01867.
* Thymidine => dTMP. ATP + Thymidine <=> ADP + dTMP (R01567, EC 2.7.1.21). Catalysed by thymidine kinase: J158_04414.
* dTMP => Thymine. dTMP + H2O <=> Thymine + 2-Deoxy-D-ribose 1-phosphate (R12956, EC 3.2.2.10). Catalysed by pyrimidine/purine-5'-nucleotide nucleosidase: J158_02839.
* dTTP => dTMP. dTTP + H2O <=> dTMP + Diphosphate (R11323, EC 3.6.1.9, 3.6.1.-). Catalysed by nucleoside triphosphate diphosphatase: J158_03230; nucleoside triphosphate pyrophosphatase: J158_02940.
* Adenosine <=> AMP. ATP + Adenosine <=> ADP + AMP (R00185, EC 2.7.1.20). Catalysed by adenosine kinase: J158_00773.
* Adenosine <=> Adenine. Adenosine + Orthophosphate <=> Adenine + alpha-D-Ribose 1-phosphate (R01561, EC 2.4.2.1). Catalysed by purine-nucleoside/S-methyl-5'-thioadenosine phosphorylase / adenosine deaminase: J158_03380.
* Xanthine => Xanthosine 5'-phosphate. Xanthosine 5'-phosphate + Diphosphate <=> Xanthine + 5-Phospho-alpha-D-ribose 1-diphosphate (R02142, EC 2.4.2.8). Catalysed by hypoxanthine phosphoribosyltransferase: J158_01475.
* Xanthosine 5'-phosphate => Xanthosine. Xanthosine 5'-phosphate + H2O <=> Xanthosine + Orthophosphate (R02719, EC 3.1.3.5). Catalysed by 5'-nucleotidase: J158_01744; 5'/3'-nucleotidase: J158_01867.
* ATP => AMP. ATP + H2O <=> AMP + Diphosphate (R00087, EC 3.6.1.9). Catalysed by nucleoside triphosphate diphosphatase: J158_03230.
* GTP => GMP. GTP + H2O <=> GMP + Diphosphate (R00426, EC 3.6.1.9). Catalysed by nucleoside triphosphate diphosphatase: J158_03230.
* UTP => UMP. UTP + H2O <=> UMP + Diphosphate (R00662, EC 3.6.1.9, 3.6.1.-). Catalysed by nucleoside triphosphate diphosphatase: J158_03230; nucleoside triphosphate pyrophosphatase: J158_02940; UTP pyrophosphatase: J158_01493.
* CTP => CMP. CTP + H2O <=> CMP + Diphosphate (R00515, EC 3.6.1.9, 3.6.1.-). Catalysed by nucleoside triphosphate diphosphatase: J158_03230; nucleoside triphosphate pyrophosphatase: J158_02940.
* XTP => Xanthosine 5'-phosphate. XTP + H2O <=> Xanthosine 5'-phosphate + Diphosphate (R02720, EC 3.6.1.66). Catalysed by XTP/dITP diphosphohydrolase: J158_03562.
* dIDP <=> dITP. ATP + dIDP <=> ADP + dITP (R03530, EC 2.7.4.6). Catalysed by nucleoside-diphosphate kinase: J158_02163.
* dITP => 2'-Deoxyinosine 5'-phosphate. dITP + H2O <=> 2'-Deoxyinosine 5'-phosphate + Diphosphate (R03531, EC 3.6.1.66). Catalysed by XTP/dITP diphosphohydrolase: J158_03562.
* 2'-Deoxyinosine 5'-phosphate => Deoxyinosine. 2'-Deoxyinosine 5'-phosphate + H2O <=> Deoxyinosine + Orthophosphate (R12958, EC 3.1.3.5). Catalysed by 5'-nucleotidase: J158_01744; 5'/3'-nucleotidase: J158_01867.
* IDP <=> ITP. ATP + IDP <=> ADP + ITP (R00722, EC 2.7.4.6). Catalysed by nucleoside-diphosphate kinase: J158_02163.
* dAMP <=> dADP. ATP + dAMP <=> ADP + dADP (R01547, EC 2.7.4.3). Catalysed by adenylate kinase: J158_03599.
* dAMP => Deoxyadenosine. dAMP + H2O <=> Deoxyadenosine + Orthophosphate (R02088, EC 3.1.3.5). Catalysed by 5'-nucleotidase: J158_01744; 5'/3'-nucleotidase: J158_01867.
* Deoxyadenosine => Deoxyinosine. Deoxyadenosine + H2O <=> Deoxyinosine + Ammonia (R02556, EC 3.5.4.4). Catalysed by adenosine deaminase: J158_00424.

## Modules complete in this genome
* Adenine ribonucleotide biosynthesis, IMP => ADP,ATP (M00049)
* Guanine ribonucleotide biosynthesis, IMP => GDP,GTP (M00050)
* Pyrimidine ribonucleotide biosynthesis, UMP => UDP/UTP,CDP/CTP (M00052)
* Deoxyribonucleotide biosynthesis, ADP/GDP/CDP/UDP => dATP/dGTP/dCTP/dUTP (M00053)
* Pyrimidine deoxyribonucleotide biosynthesis, UDP => dTTP (M00938)
* Adenine ribonucleotide degradation, AMP => Urate (M00958)
